Histidine metabolism in an organism or community that the file does not name
Subsystem of ECOR55_model (tsuruubi/ECORMA), a genome-scale metabolic model of an organism or community that the file does not name. It holds 10 reactions and 10 genes.
The model file names no subsystems; reactions are grouped by the subsystem or pathway that their identifiers have in BiGG, VMH, KEGG or MetaCyc, so a group may be only a fragment of its pathway.

reaction | equation | compartment | EC | gene rule | PMID
PRPPS: Phosphoribosylpyrophosphate synthetase | ATP + Alpha-D-Ribose 5-phosphate <-> AMP + H+ + 5-Phospho-alpha-D-ribose 1-diphosphate | cytosol | 2.7.6.1 | ECOR55_cds_2310 or ECOR55_cds_3157 | -
ATPPRT: ATP phosphoribosyltransferase | ATP + 5-Phospho-alpha-D-ribose 1-diphosphate -> Diphosphate + 1-(5-Phosphoribosyl)-ATP | cytosol | 2.4.2.17 | ECOR55_cds_4559 | -
PRATPP: Phosphoribosyl-ATP pyrophosphatase | H2O + 1-(5-Phosphoribosyl)-ATP -> H+ + Diphosphate + 1-(5-Phosphoribosyl)-AMP | cytosol | 3.6.1.31 | ECOR55_cds_4552 | -
PRAMPC: Phosphoribosyl-AMP cyclohydrolase | H2O + 1-(5-Phosphoribosyl)-AMP -> 1-(5-Phosphoribosyl)-5-[(5-phosphoribosylamino)methylideneamino]imidazole-4-carboxamide | cytosol | 3.5.4.19 | ECOR55_cds_4552 | -
PRMICI: 1-(5-phosphoribosyl)-5-[(5-phosphoribosylamino)methylideneamino)imidazole-4-carboxamide isomerase | 1-(5-Phosphoribosyl)-5-[(5-phosphoribosylamino)methylideneamino]imidazole-4-carboxamide <-> 5-[(5-phospho-1-deoxyribulos-1-ylamino)methylideneamino]-1-(5-phosphoribosyl)imidazole-4-carboxamide | cytosol | 5.3.1.16 | ECOR55_cds_4554 | -
IG3PS: Imidazole-glycerol-3-phosphate synthase | L-Glutamine + 5-[(5-phospho-1-deoxyribulos-1-ylamino)methylideneamino]-1-(5-phosphoribosyl)imidazole-4-carboxamide -> 5-Amino-1-(5-Phospho-D-ribosyl)imidazole-4-carboxamide + D-erythro-1-(Imidazol-4-yl)glycerol 3-phosphate + L-Glutamate + H+ | cytosol | 2.4.2.-, 4.1.3.- | ECOR55_cds_4553 or (ECOR55_cds_4553 and ECOR55_cds_4555) | -
IGPDH: Imidazoleglycerol-phosphate dehydratase | D-erythro-1-(Imidazol-4-yl)glycerol 3-phosphate -> H2O + 3-(Imidazol-4-yl)-2-oxopropyl phosphate | cytosol | 4.2.1.19 | ECOR55_cds_4556 | -
HSTPT: Histidinol-phosphate transaminase | L-Glutamate + 3-(Imidazol-4-yl)-2-oxopropyl phosphate -> 2-Oxoglutarate + L-Histidinol phosphate | cytosol | 2.6.1.9 | ECOR55_cds_4557 | -
HISTP: Histidinol-phosphatase | H2O + L-Histidinol phosphate -> L-Histidinol + Phosphate | cytosol | 3.1.3.15 | ECOR55_cds_4556 | -
HISTD: Histidinol dehydrogenase | H2O + L-Histidinol + 2 NAD+ -> 3 H+ + L-Histidine + 2 NADH | cytosol | 1.1.1.23 | ECOR55_cds_4558 | -